A KEGG organism pathway
Organism: Azoarcus sp. KH32C (Prokaryotes > Bacteria > Betaproteobacteria > Azoarcus) (part 6 of 9)
Genes are placed on KEGG's reference pathway by orthology. The organism may not use every step.

[Reaction sequence 93]
2) 3-(Methylthio)propanoate <=> 3-(Methylthio)propanoyl-CoA. ATP + 3-(Methylthio)propanoate + CoA <=> AMP + Diphosphate + 3-(Methylthio)propanoyl-CoA (R10820, EC 6.2.1.44). Catalysed by 3-(methylthio)propionyl---CoA ligase: AZKH_1945, acsB (AZKH_2263), acsB (AZKH_4312), AZKH_p0558.
3) 3-(Methylthio)propanoyl-CoA <=> 3-(Methylthio)acryloyl-CoA. 3-(Methylthio)propanoyl-CoA + Acceptor <=> 3-(Methylthio)acryloyl-CoA + Reduced acceptor (R11130, EC 1.3.99.41). Catalysed by 3-(methylsulfanyl)propanoyl-CoA dehydrogenase: AZKH_2166, AZKH_2742, AZKH_p0067.
4) 3-(Methylthio)acryloyl-CoA <=> Methanethiol + Acetaldehyde. 3-(Methylthio)acryloyl-CoA + 2 H2O <=> Acetaldehyde + Methanethiol + CoA + CO2 (R10936, EC 4.2.1.155). Catalysed by (methylthio)acryloyl-CoA hydratase: AZKH_2163.

[Reaction sequence 94 (genes listed for only part of it)]
1) Dimethylallyl diphosphate + Isopentenyl diphosphate <=> Geranyl diphosphate. Dimethylallyl diphosphate + Isopentenyl diphosphate <=> Diphosphate + Geranyl diphosphate (R01658, EC 2.5.1.1). Catalysed by farnesyl diphosphate synthase: ispA (AZKH_1188).
2) Geranyl diphosphate + Isopentenyl diphosphate <=> trans,trans-Farnesyl diphosphate. Geranyl diphosphate + Isopentenyl diphosphate <=> Diphosphate + trans,trans-Farnesyl diphosphate (R02003, EC 2.5.1.10). Catalysed by farnesyl diphosphate synthase: ispA.
3) trans,trans-Farnesyl diphosphate + Isopentenyl diphosphate <=> Geranylgeranyl diphosphate. Reaction R02061. No gene is listed for this step.

[Reaction sequence 95 (genes listed for only part of it)]
1) L-Methionine <=> S-Adenosyl-L-methionine. Orthophosphate + Diphosphate + S-Adenosyl-L-methionine <=> ATP + L-Methionine + H2O (R00177, EC 2.5.1.6). Catalysed by S-adenosylmethionine synthetase: metK (AZKH_0548).
2) S-Adenosyl-L-methionine <=> S-Adenosyl-L-homocysteine. Reaction R04858. No gene is listed for this step.
3) S-Adenosyl-L-homocysteine <=> L-Homocysteine. S-Adenosyl-L-homocysteine + H2O <=> Adenosine + L-Homocysteine (R00192, EC 3.13.2.1). Catalysed by adenosylhomocysteinase: ahcY (AZKH_0543).
4) L-Serine + L-Homocysteine <=> L-Cystathionine. Reaction R01290. No gene is listed for this step.

[Reaction sequence 96 (genes listed for only part of it)]
1) Propanoyl-CoA <=> (S)-Methylmalonyl-CoA. ATP + Propanoyl-CoA + HCO3- <=> ADP + Orthophosphate + (S)-Methylmalonyl-CoA (R01859, EC 6.4.1.3). Catalysed by propionyl-CoA carboxylase alpha subunit: AZKH_2507, pccA (AZKH_4113); propionyl-CoA carboxylase beta subunit: pccB (AZKH_4114).
2) (S)-Methylmalonyl-CoA <=> (R)-Methylmalonyl-CoA. Reaction R02765. No gene is listed for this step.
3) (R)-Methylmalonyl-CoA <=> Succinyl-CoA (R00833, EC 5.4.99.2). Catalysed by methylmalonyl-CoA mutase: mutB (AZKH_4116).

[Reaction sequence 97 (genes listed for only part of it)]
1) D-Galactose <=> alpha-D-Galactose (R10619, EC 5.1.3.3). Catalysed by aldose 1-epimerase: AZKH_2718.
2) alpha-D-Galactose <=> alpha-D-Galactose 1-phosphate. Reaction R01092. No gene is listed for this step.
3) alpha-D-Galactose 1-phosphate + UDP-glucose <=> UDP-alpha-D-galactose + D-Glucose 1-phosphate. Reaction R00955. No gene is listed for this step.
4) UDP-alpha-D-galactose <=> UDP-glucose. UDP-glucose <=> UDP-alpha-D-galactose (R00291, EC 5.1.3.2). Catalysed by UDP-glucose 4-epimerase: AZKH_0363, galE (AZKH_3774), galE (AZKH_3971).

[Reaction sequence 98 (genes listed for only part of it)]
1) Sedoheptulose 7-phosphate <=> D-glycero-alpha-D-manno-Heptose 7-phosphate (R09769, EC 5.3.1.28). Catalysed by D-sedoheptulose 7-phosphate isomerase: gmhA.
2) D-glycero-alpha-D-manno-Heptose 7-phosphate <=> D-glycero-alpha-D-manno-Heptose 1,7-bisphosphate. Reaction R09770. No gene is listed for this step.
3) D-glycero-alpha-D-manno-Heptose 1,7-bisphosphate <=> D-glycero-alpha-D-manno-Heptose 1-phosphate. D-glycero-alpha-D-manno-Heptose 1,7-bisphosphate + H2O <=> D-glycero-alpha-D-manno-Heptose 1-phosphate + Orthophosphate (R09771, EC 3.1.3.83). Catalysed by D-glycero-D-manno-heptose 1,7-bisphosphate phosphatase: AZKH_0734.
4) D-glycero-alpha-D-manno-Heptose 1-phosphate <=> GDP-D-glycero-alpha-D-manno-heptose. Reaction R09772. No gene is listed for this step.

[Reaction sequence 99 (genes listed for only part of it)]
1) UDP-N-acetyl-alpha-D-glucosamine <=> UDP-N-acetyl-2-amino-2-deoxy-D-glucuronate. UDP-N-acetyl-alpha-D-glucosamine + 2 NAD+ + H2O <=> UDP-N-acetyl-2-amino-2-deoxy-D-glucuronate + 2 NADH + 2 H+ (R00421, EC 1.1.1.136). Catalysed by UDP-N-acetyl-D-glucosamine/UDP-N-acetyl-D-galactosamine dehydrogenase: wbpO (AZKH_0908), AZKH_1073.
2) UDP-N-acetyl-2-amino-2-deoxy-D-glucuronate <=> UDP-N-acetyl-D-galactosaminuronic acid. Reaction R08706. No gene is listed for this step.
3) From the substrate of step 1: UDP-N-acetyl-alpha-D-glucosamine <=> UDP-N-acetyl-D-galactosamine. Reaction R00418. No gene is listed for this step.
4) UDP-N-acetyl-D-galactosamine <=> UDP-N-acetyl-D-galactosaminuronic acid. UDP-N-acetyl-D-galactosamine + 2 NAD+ + H2O <=> UDP-N-acetyl-D-galactosaminuronic acid + 2 NADH + 2 H+ (R06894, EC 1.1.1.-). Catalysed by UDP-N-acetyl-D-glucosamine/UDP-N-acetyl-D-galactosamine dehydrogenase: wbpO, AZKH_1073.

[Reaction sequence 100 (genes listed for only part of it)]
1) UDP-N-acetyl-alpha-D-glucosamine <=> UDP-2-acetamido-4-dehydro-2,6-dideoxyglucose. Reaction R10266. No gene is listed for this step.
2) UDP-2-acetamido-4-dehydro-2,6-dideoxyglucose <=> UDP-2-acetamido-2,6-dideoxy-alpha-D-glucose. UDP-2-acetamido-4-dehydro-2,6-dideoxyglucose + NADPH + H+ <=> UDP-2-acetamido-2,6-dideoxy-alpha-D-glucose + NADP+ (R12556, EC 1.1.1.426). Catalysed by UDP-N-acetyl-alpha-D-quinovosamine dehydrogenase: AZKH_3758. Alternatively: UDP-2-acetamido-4-dehydro-2,6-dideoxyglucose + NADH + H+ <=> UDP-2-acetamido-2,6-dideoxy-alpha-D-glucose + NAD+ (R12760, EC 1.1.1.426). Catalysed by UDP-N-acetyl-alpha-D-quinovosamine dehydrogenase: AZKH_3758.

[Reaction sequence 101 (genes listed for only part of it)]
1) 1,6-Anhydro-N-acetyl-beta-muramate <=> N-Acetylmuramic acid 6-phosphate. Reaction R12755. No gene is listed for this step.
2) N-Acetylmuramic acid 6-phosphate <=> N-Acetylmuramate. Reaction R11785. No gene is listed for this step.
3) N-Acetylmuramate <=> N-Acetylmuramic acid alpha-1-phosphate. N-Acetylmuramate + ATP <=> N-Acetylmuramic acid alpha-1-phosphate + ADP (R11024, EC 2.7.1.221). Catalysed by N-acetylmuramate 1-kinase: AZKH_0926.
4) N-Acetylmuramic acid alpha-1-phosphate <=> UDP-N-acetylmuramate. N-Acetylmuramic acid alpha-1-phosphate + UTP <=> UDP-N-acetylmuramate + Diphosphate (R11025, EC 2.7.7.99). Catalysed by N-acetyl-alpha-D-muramate 1-phosphate uridylyltransferase: AZKH_0925.

[Further reactions]
* (25R)-3alpha,7alpha,12alpha-Trihydroxy-5beta-cholestan-26-oyl-CoA <=> (25S)-3alpha,7alpha,12alpha-Trihydroxy-5beta-cholestan-26-oyl-CoA (R08734, EC 5.1.99.4). Catalysed by alpha-methylacyl-CoA racemase: cbiB (AZKH_4027), AZKH_p0328.
* (25R)-3alpha,7alpha-Dihydroxy-5beta-cholestanoyl-CoA <=> (25S)-3alpha,7alpha-Dihydroxy-5beta-cholestanoyl-CoA (R08739, EC 5.1.99.4). Catalysed by alpha-methylacyl-CoA racemase: cbiB, AZKH_p0328.
* 3-Hydroxypropionyl-CoA <=> Propenoyl-CoA. 3-Hydroxypropionyl-CoA <=> Propenoyl-CoA + H2O (R03045, EC 4.2.1.17). Catalysed by enoyl-CoA hydratase: AZKH_0739, abmC, AZKH_3414; 3-hydroxyacyl-CoA dehydrogenase / enoyl-CoA hydratase / 3-hydroxybutyryl-CoA epimerase: fadB, AZKH_p0353.
* Propenoyl-CoA <=> Propanoyl-CoA. Propanoyl-CoA + NADP+ <=> Propenoyl-CoA + NADPH + H+ (R00919, EC 1.3.1.-). Catalysed by acrylyl-CoA reductase (NADPH): yhdH (AZKH_0472), yhdH (AZKH_1081).
* 3-Methylfumaryl-CoA <=> (3S)-Citramalyl-CoA. 3-Methylfumaryl-CoA + H2O <=> (3S)-Citramalyl-CoA (R09282, EC 4.2.1.153). Catalysed by 3-methylfumaryl-CoA hydratase: AZKH_1921.
* 3-Oxo-OPC8-CoA <=> OPC6-CoA. OPC6-CoA + Acetyl-CoA <=> CoA + 3-Oxo-OPC8-CoA (R07891, EC 2.3.1.16). Catalysed by acetyl-CoA acyltransferase: AZKH_2336, AZKH_1896, AZKH_2515, AZKH_4262, atoB.
* 3-Oxo-OPC6-CoA <=> OPC4-CoA. OPC4-CoA + Acetyl-CoA <=> CoA + 3-Oxo-OPC6-CoA (R07895, EC 2.3.1.16). Catalysed by acetyl-CoA acyltransferase: AZKH_2336, AZKH_1896, AZKH_2515, AZKH_4262, atoB.
* 3-Oxo-OPC4-CoA <=> (+)-7-Isojasmonic acid CoA. (+)-7-Isojasmonic acid CoA + Acetyl-CoA <=> CoA + 3-Oxo-OPC4-CoA (R07899, EC 2.3.1.16). Catalysed by acetyl-CoA acyltransferase: AZKH_2336, AZKH_1896, AZKH_2515, AZKH_4262, atoB.
* 2-Oxoglutarate + Acetyl-CoA <=> (R)-2-Hydroxybutane-1,2,4-tricarboxylate. Acetyl-CoA + H2O + 2-Oxoglutarate <=> (R)-2-Hydroxybutane-1,2,4-tricarboxylate + CoA (R00271, EC 2.3.3.14). Catalysed by homocitrate synthase NifV: AZKH_0773.
* Acetoacetyl-CoA <=> (R)-3-Hydroxybutanoyl-CoA. (R)-3-Hydroxybutanoyl-CoA + NADP+ <=> Acetoacetyl-CoA + NADPH + H+ (R01977, EC 1.1.1.36). Catalysed by acetoacetyl-CoA reductase: phbB (AZKH_3138), phbB (AZKH_3139).
* (R)-3-Hydroxybutanoyl-CoA <=> Crotonoyl-CoA. (R)-3-Hydroxybutanoyl-CoA <=> Crotonoyl-CoA + H2O (R03027, EC 4.2.1.55). Catalysed by 3-hydroxybutyryl-CoA dehydratase: AZKH_1173.
* 2-Oxoglutarate <=> L-Glutamate. L-Glutamate + NADP+ + H2O <=> 2-Oxoglutarate + Ammonia + NADPH + H+ (R00248, EC 1.4.1.13, 1.4.1.3). Catalysed by glutamate dehydrogenase (NAD(P)+): AZKH_0096; glutamate synthase (NADPH) large chain: gls1 (AZKH_4213); glutamate synthase (NADPH) small chain: gltD (AZKH_4212).
* 5'-Methylthioadenosine <=> S-Methyl-5-thio-D-ribose 1-phosphate. 5'-Methylthioadenosine + Orthophosphate <=> Adenine + S-Methyl-5-thio-D-ribose 1-phosphate (R01402, EC 2.4.2.28). Catalysed by purine-nucleoside/S-methyl-5'-thioadenosine phosphorylase / adenosine deaminase: AZKH_3142.
* S-Methyl-5-thio-D-ribose 1-phosphate <=> S-Methyl-5-thio-D-ribulose 1-phosphate (R04420, EC 5.3.1.23). Catalysed by methylthioribose-1-phosphate isomerase: mtnA (AZKH_3929).
* 4-Methylthio-2-oxobutanoic acid <=> L-Methionine. 4-Methylthio-2-oxobutanoic acid + L-Glutamate <=> L-Methionine + 2-Oxoglutarate (R07396, EC 2.6.1.57). Catalysed by aromatic-amino-acid transaminase: AZKH_0438, tyrB.
* Geranylgeranyl diphosphate <=> Prephytoene diphosphate. 2 Geranylgeranyl diphosphate <=> Diphosphate + Prephytoene diphosphate (R02065, EC 2.5.1.32). Catalysed by 15-cis-phytoene synthase: AZKH_2221.
* Prephytoene diphosphate <=> 15-cis-Phytoene. Prephytoene diphosphate <=> Diphosphate + 15-cis-Phytoene (R04218, EC 2.5.1.32). Catalysed by 15-cis-phytoene synthase: AZKH_2221.
* trans-Anhydromevalonate 5-phosphate <=> Isopentenyl phosphate. trans-Anhydromevalonate 5-phosphate <=> Isopentenyl phosphate + CO2 (R12895, EC 4.1.1.126). Catalysed by flavin prenyltransferase: ubiX.
* 5-Oxopentanoate <=> Glutarate. 5-Oxopentanoate + NAD+ + H2O <=> Glutarate + NADH + H+ (R02401, EC 1.2.1.20). Catalysed by succinate-semialdehyde dehydrogenase / glutarate-semialdehyde dehydrogenase: gabD.
* Glutarate <=> Glutaryl-CoA. Glutarate + Succinyl-CoA <=> Glutaryl-CoA + Succinate (R13035, EC 2.8.3.-). Catalysed by glutaryl-CoA transferase: coaT (AZKH_0030).
* Glutaryl-CoA <=> Crotonoyl-CoA. Glutaryl-CoA + Electron-transferring flavoprotein <=> Crotonoyl-CoA + Reduced electron-transferring flavoprotein + CO2 (R02488, EC 1.3.8.6). Catalysed by glutaryl-CoA dehydrogenase: gcdH (AZKH_0029).
* L-2-Aminoadipate 6-semialdehyde <=> L-2-Aminoadipate (R13037). Catalysed by L-aminoadipate-semialdehyde dehydrogenase: AZKH_2078.
* L-2-Aminoadipate <=> 2-Oxoadipate. L-2-Aminoadipate + 2-Oxoglutarate <=> 2-Oxoadipate + L-Glutamate (R01939, EC 2.6.1.39). Catalysed by 2-aminoadipate transaminase: AZKH_1543.
* D-Ribulose 1,5-bisphosphate <=> 2-Phosphoglycolate + 3-Phospho-D-glycerate. D-Ribulose 1,5-bisphosphate + Oxygen <=> 3-Phospho-D-glycerate + 2-Phosphoglycolate (R03140, EC 4.1.1.39). Catalysed by ribulose-bisphosphate carboxylase large chain: cbbL_rbcL; ribulose-bisphosphate carboxylase small chain: cbbS_rbcS.
* 2-Phosphoglycolate <=> Glycolate. 2-Phosphoglycolate + H2O <=> Glycolate + Orthophosphate (R01334, EC 3.1.3.18). Catalysed by phosphoglycolate phosphatase: AZKH_1737, AZKH_2857, cbbZ (AZKH_3674).
* Glycolate + Oxygen <=> Glyoxylate + Hydrogen peroxide (R00475, EC 1.1.3.15). Catalysed by glycolate dehydrogenase FAD-linked subunit: glcD (AZKH_1111); glycolate dehydrogenase FAD-binding subunit: glcE (AZKH_1113); glycolate dehydrogenase iron-sulfur subunit: glcF (AZKH_1114).
* Glyoxylate + L-Glutamate <=> 2-Oxoglutarate + Glycine. Glycine + 2-Oxoglutarate <=> Glyoxylate + L-Glutamate (R00372, EC 2.6.1.-). Catalysed by 2-aminoadipate transaminase: AZKH_1543.
* Glyoxylate <=> Glycine. L-Alanine + Glyoxylate <=> Pyruvate + Glycine (R00369, EC 2.6.1.-). Catalysed by 2-aminoadipate transaminase: AZKH_1543.
* Hydroxypyruvate <=> D-Glycerate. D-Glycerate + NADP+ <=> Hydroxypyruvate + NADPH + H+ (R01392, EC 1.1.1.79, 1.1.1.81). Catalysed by glyoxylate/hydroxypyruvate reductase: AZKH_2532, AZKH_2537.
* Uridine <=> alpha-D-Ribose 1-phosphate. Uridine + Orthophosphate <=> Uracil + alpha-D-Ribose 1-phosphate (R01876, EC 2.4.2.2). Catalysed by purine/pyrimidine-nucleoside phosphorylase: AZKH_3233.
* D-Ribulose 1-phosphate <=> Glycerone phosphate. D-Ribulose 1-phosphate <=> Glycerone phosphate + Glycolaldehyde (R12696, EC 4.1.2.17). Catalysed by L-fuculose-phosphate aldolase: fucA (AZKH_3930).
* 1,4-Dihydroxy-2-naphthoate + all-trans-Polyprenyl diphosphate <=> Demethylmenaquinol. all-trans-Polyprenyl diphosphate + 1,4-Dihydroxy-2-naphthoate <=> Demethylmenaquinol + Diphosphate + CO2 (R10757, EC 2.5.1.74). Catalysed by 1,4-dihydroxy-2-naphthoate polyprenyltransferase: AZKH_0571.
* Demethylmenaquinol <=> Menaquinol. Demethylmenaquinol + S-Adenosyl-L-methionine <=> Menaquinol + S-Adenosyl-L-homocysteine (R09736, EC 2.1.1.163). Catalysed by demethylmenaquinone methyltransferase / 2-methoxy-6-polyprenyl-1,4-benzoquinol methylase: ubiE.
* trans-Cinnamate <=> cis-3-(3-Carboxyethenyl)-3,5-cyclohexadiene-1,2-diol. trans-Cinnamate + Oxygen + NADH + H+ <=> cis-3-(3-Carboxyethenyl)-3,5-cyclohexadiene-1,2-diol + NAD+ (R06783, EC 1.14.12.19). Catalysed by 3-phenylpropionate/trans-cinnamate dioxygenase ferredoxin component: fdx (AZKH_2784).
* trans-3-Hydroxycinnamate <=> trans-2,3-Dihydroxycinnamate. trans-3-Hydroxycinnamate + Oxygen + NADH + H+ <=> trans-2,3-Dihydroxycinnamate + H2O + NAD+ (R06787, EC 1.14.13.127). Catalysed by 3-(3-hydroxy-phenyl)propionate hydroxylase: AZKH_2696, AZKH_4363.
* 3,4-Dihydroxy-L-phenylalanine <=> 4,5-seco-Dopa. 3,4-Dihydroxy-L-phenylalanine + Oxygen <=> 4,5-seco-Dopa (R08836, EC 1.13.11.-). Catalysed by 4,5-DOPA dioxygenase extradiol: ygiD (AZKH_2986).
* Coproporphyrin III <=> Fe-coproporphyrin III. Fe-coproporphyrin III + 2 H+ <=> Coproporphyrin III + Fe2+ (R11329, EC 4.99.1.9). Catalysed by protoporphyrin/coproporphyrin ferrochelatase: hemH.
* Pyruvate <=> L-Alanine. L-Alanine + 2-Oxoglutarate <=> Pyruvate + L-Glutamate (R00258, EC 2.6.1.2). Catalysed by alanine-synthesizing transaminase: alaT (AZKH_2957).
* CO2 <=> Formylmethanofuran. Formylmethanofuran + 2 Oxidized ferredoxin + H2O <=> Methanofuran + 2 Reduced ferredoxin + CO2 + 2 H+ (R03015, EC 1.2.7.12). Catalysed by formylmethanofuran dehydrogenase subunit A: fhcA (AZKH_p0241); formylmethanofuran dehydrogenase subunit B: fhcB (AZKH_p0242); formylmethanofuran dehydrogenase subunit C: fhcC (AZKH_p0239).
* Formylmethanofuran <=> 5-Formyl-5,6,7,8-tetrahydromethanopterin. Formylmethanofuran + 5,6,7,8-Tetrahydromethanopterin <=> Methanofuran + 5-Formyl-5,6,7,8-tetrahydromethanopterin (R03390, EC 2.3.1.101). Catalysed by formylmethanofuran--tetrahydromethanopterin N-formyltransferase: fhcD (AZKH_p0240).
* 5-Formyl-5,6,7,8-tetrahydromethanopterin <=> 5,10-Methenyltetrahydromethanopterin. 5,10-Methenyltetrahydromethanopterin + H2O <=> 5-Formyl-5,6,7,8-tetrahydromethanopterin + H+ (R03464, EC 3.5.4.27). Catalysed by methenyltetrahydromethanopterin cyclohydrolase: AZKH_p0273.
* Anthraniloyl-CoA <=> 2-Methylquinolin-4-ol. Anthraniloyl-CoA + 2 Malonyl-CoA <=> 2-Methylquinolin-4-ol + 3 CO2 + 3 CoA (R12049, EC 2.3.1.-). Catalysed by acyl carrier protein: acpP (AZKH_1508), acpP (AZKH_1784), acpP (AZKH_2848), AZKH_3588, AZKH_p0440.
* Indoleglycerol phosphate <=> Indole. Indoleglycerol phosphate <=> Indole + D-Glyceraldehyde 3-phosphate (R02340, EC 4.2.1.20). Catalysed by tryptophan synthase alpha chain: trpA; tryptophan synthase beta chain: trpB; tryptophan synthase beta chain: trpB.
* Nitrogen <=> Ammonia. 16 ATP + Nitrogen + 8 Reduced ferredoxin + 8 H+ + 16 H2O <=> 16 Orthophosphate + 16 ADP + 8 Oxidized ferredoxin + 2 Ammonia + Hydrogen (R05185, EC 1.18.6.1). Catalysed by nitrogenase molybdenum-iron protein alpha chain: nifD (AZKH_0790), nifD (AZKH_4079); nitrogenase iron protein NifH: nifH (AZKH_0791), nifH (AZKH_4078); nitrogenase molybdenum-iron protein beta chain: nifK (AZKH_0789), nifK (AZKH_4080).
* Acetate <=> Acetyl-CoA. ATP + Acetate + CoA <=> AMP + Diphosphate + Acetyl-CoA (R00235, EC 6.2.1.1). Catalysed by acetyl-CoA synthetase: acsB (AZKH_0568), acsB (AZKH_0851), ascB (AZKH_1504), acsB (AZKH_1719).
* CO2 <=> CO. CO + H2O + 2 Oxidized ferredoxin <=> CO2 + 2 Reduced ferredoxin + 2 H+ (R07157, EC 1.2.7.4). Catalysed by anaerobic carbon-monoxide dehydrogenase iron sulfur subunit: iron-sulfur cluster-binding protein (AZKH_1615).
* 5,10-Methylenetetrahydrofolate <=> 5-Methyltetrahydrofolate. 5-Methyltetrahydrofolate + NAD+ <=> 5,10-Methylenetetrahydrofolate + NADH + H+ (R07168, EC 1.5.1.54). Catalysed by methylenetetrahydrofolate reductase (NADH): metF (AZKH_0542), metF (AZKH_p0165), AZKH_p0203.
* D-Glyceraldehyde 3-phosphate <=> 3-Phospho-D-glycerate. D-Glyceraldehyde 3-phosphate + NADP+ + H2O <=> 3-Phospho-D-glycerate + NADPH + H+ (R01058, EC 1.2.1.9). Catalysed by glyceraldehyde-3-phosphate dehydrogenase (NADP+): AZKH_2720.
* Thiamin monophosphate <=> Thiamine. Thiamin monophosphate + H2O <=> Thiamine + Orthophosphate (R02135, EC 3.1.3.100). Catalysed by ribosome biogenesis GTPase / thiamine phosphate phosphatase: engC (AZKH_2983).
* 2-trans,6-trans-Farnesal <=> Farnesoic acid. 2-trans,6-trans-Farnesal + NAD+ + H2O <=> Farnesoic acid + NADH + H+ (R08146, EC 1.2.1.3). Catalysed by aldehyde dehydrogenase (NAD+): aldH (AZKH_2534), betB (AZKH_3333).
* 5,6-Dihydrouracil <=> 3-Ureidopropionate. 5,6-Dihydrouracil + H2O <=> 3-Ureidopropionate (R02269, EC 3.5.2.2). Catalysed by dihydropyrimidinase: AZKH_1744.
* (R)-5,6-Dihydrothymine <=> (R)-3-Ureidoisobutyrate. (R)-5,6-Dihydrothymine + H2O <=> (R)-3-Ureidoisobutyrate (R03055, EC 3.5.2.2). Catalysed by dihydropyrimidinase: AZKH_1744.
* Naphthalene <=> cis-1,2-Dihydronaphthalene-1,2-diol. Naphthalene + Oxygen + NADH + H+ <=> cis-1,2-Dihydronaphthalene-1,2-diol + NAD+ (R02968, EC 1.14.12.12). Catalysed by naphthalene 1,2-dioxygenase ferredoxin component: AZKH_1938.
* (S)-Allantoin <=> Allantoate. (S)-Allantoin + H2O <=> Allantoate (R02425, EC 3.5.2.5). Catalysed by allantoinase: AZKH_3337.
* Allantoate <=> Urea. Allantoate + H2O <=> (S)-Ureidoglycolate + Urea (R02422, EC 3.5.3.4). Catalysed by allantoicase: alc (AZKH_3343), alc (AZKH_3353).
* Maleic acid <=> Fumarate (R01087, EC 5.2.1.1). Catalysed by maleate isomerase: AZKH_1740.
* L-Threonine <=> 2-Oxobutanoate. L-Threonine <=> 2-Oxobutanoate + Ammonia (R00996, EC 4.3.1.19). Catalysed by threonine dehydratase: ilvA.
* 7,8-Dihydroneopterin 3'-triphosphate <=> 6-Pyruvoyltetrahydropterin. 7,8-Dihydroneopterin 3'-triphosphate <=> 6-Pyruvoyltetrahydropterin + Triphosphate (R04286, EC 4.2.3.12). Catalysed by 6-pyruvoyltetrahydropterin/6-carboxytetrahydropterin synthase: ptpS.
* (2R)-O-Phospho-3-sulfolactate <=> (2R)-3-Sulfolactate. (2R)-O-Phospho-3-sulfolactate + H2O <=> (2R)-3-Sulfolactate + Orthophosphate (R05789, EC 3.1.3.71). Catalysed by 2-phosphosulfolactate phosphatase: comB (AZKH_0196).
* (2R)-3-Sulfolactate <=> 3-Sulfopyruvate. (2R)-3-Sulfolactate + NAD+ <=> 3-Sulfopyruvate + NADH + H+ (R07136, EC 1.1.1.37). Catalysed by malate dehydrogenase: mdh.
* L-Arginine <=> L-Ornithine + Urea. L-Arginine + H2O <=> L-Ornithine + Urea (R00551, EC 3.5.3.1). Catalysed by arginase: AZKH_1598.
* D-Glyceraldehyde <=> D-Glycerate. D-Glyceraldehyde + H2O + Oxidized ferredoxin <=> D-Glycerate + H+ + Reduced ferredoxin (R08571, EC 1.2.7.5). Catalysed by aldehyde:ferredoxin oxidoreductase: aorA (AZKH_1616), AZKH_2928.
* Propanoyl-CoA <=> Propenoyl-CoA. Electron-transferring flavoprotein + Propanoyl-CoA <=> Reduced electron-transferring flavoprotein + Propenoyl-CoA (R04432, EC 1.3.8.1). Catalysed by butyryl-CoA dehydrogenase: AZKH_0513.
* 3-Oxopropanoate <=> Acetyl-CoA. 3-Oxopropanoate + CoA + NAD+ <=> Acetyl-CoA + CO2 + NADH + H+ (R00705, EC 1.2.1.18, 1.2.1.27). Catalysed by malonate-semialdehyde dehydrogenase (acetylating) / methylmalonate-semialdehyde dehydrogenase: AZKH_0433.
* 3-Oxopropanoate <=> Acetyl-CoA. 3-Oxopropanoate + CoA + NADP+ <=> Acetyl-CoA + CO2 + NADPH + H+ (R00706, EC 1.2.1.18). Catalysed by malonate-semialdehyde dehydrogenase (acetylating) / methylmalonate-semialdehyde dehydrogenase: AZKH_0433.
* Trimethylamine <=> 2-(Methylthio)ethanesulfonate. Trimethylamine + Coenzyme M <=> 2-(Methylthio)ethanesulfonate + Dimethylamine (R09124, EC 2.1.1.250). Catalysed by trimethylamine---corrinoid protein Co-methyltransferase: AZKH_p0144; trimethylamine corrinoid protein: AZKH_p0247.
* Acetoacetate <=> (R)-3-Hydroxybutanoate. (R)-3-Hydroxybutanoate + NAD+ <=> Acetoacetate + NADH + H+ (R01361, EC 1.1.1.30). Catalysed by 3-hydroxybutyrate dehydrogenase: AZKH_2574.
* L-Arginine <=> N2-Succinyl-L-arginine. Succinyl-CoA + L-Arginine <=> CoA + N2-Succinyl-L-arginine (R00832, EC 2.3.1.109). Catalysed by arginine N-succinyltransferase: AZKH_1568, AZKH_1569.
* 3-Aminopropanal <=> beta-Alanine. 3-Aminopropanal + NAD+ + H2O <=> beta-Alanine + NADH + H+ (R00904, EC 1.2.1.3). Catalysed by aldehyde dehydrogenase (NAD+): aldH, betB.
* 8-Amino-7-(carboxyamino)nonanoate <=> Dethiobiotin. 8-Amino-7-(carboxyamino)nonanoate + ATP <=> Dethiobiotin + ADP + Orthophosphate (R12934, EC 6.3.3.3). Catalysed by dethiobiotin synthetase: bioD.
* Decaprenol phosphate + UDP-N-acetyl-D-glucosamine <=> GlcNAc-pyrophosphoryldecaprenol. UDP-N-acetyl-D-glucosamine + Decaprenol phosphate <=> UMP + GlcNAc-pyrophosphoryldecaprenol (R12075, EC 2.7.8.35). Catalysed by UDP-GlcNAc:undecaprenyl-phosphate/decaprenyl-phosphate GlcNAc-1-phosphate transferase: AZKH_0911.
* 1D-myo-Inositol 3-phosphate <=> myo-Inositol. 1D-myo-Inositol 3-phosphate + H2O <=> myo-Inositol + Orthophosphate (R01187, EC 3.1.3.25). Catalysed by myo-inositol-1(or 4)-monophosphatase: suhB1 (AZKH_0980), suhB1 (AZKH_2820).
* N4-Acetylaminobutanal <=> 4-Acetamidobutanoate. N4-Acetylaminobutanal + NAD+ + H2O <=> 4-Acetamidobutanoate + NADH + H+ (R05050, EC 1.2.1.3). Catalysed by aldehyde dehydrogenase (NAD+): aldH, betB.
* (S)-Malate <=> Pyruvate + CO2. (S)-Malate + NADP+ <=> Pyruvate + CO2 + NADPH + H+ (R00216, EC 1.1.1.40). Catalysed by malate dehydrogenase (oxaloacetate-decarboxylating)(NADP+): maeB (AZKH_0633), maeB (AZKH_1278).
* 1-Acyl-sn-glycerol 3-phosphate <=> Phosphatidate. Phosphatidate + CoA <=> 1-Acyl-sn-glycerol 3-phosphate + Acyl-CoA (R02241, EC 2.3.1.51). Catalysed by 1-acyl-sn-glycerol-3-phosphate acyltransferase: nlaB (AZKH_0735), plsC (AZKH_3754).
* 2,5-Dioxopentanoate <=> 2-Oxoglutarate. 2,5-Dioxopentanoate + NADP+ + H2O <=> 2-Oxoglutarate + NADPH + H+ (R00264, EC 1.2.1.3). Catalysed by aldehyde dehydrogenase (NAD+): aldH, betB.
* Prephenate <=> L-Arogenate. Oxaloacetate + L-Arogenate <=> L-Aspartate + Prephenate (R01731, EC 2.6.1.57). Catalysed by aromatic-amino-acid transaminase: AZKH_0438, tyrB.
* Siroheme <=> 12,18-Didecarboxysiroheme. Siroheme <=> 12,18-Didecarboxysiroheme + 2 CO2 (R12000, EC 4.1.1.111). Catalysed by siroheme decarboxylase: nirH (AZKH_3542), nirG (AZKH_3543), AZKH_3544.
* L-Arogenate <=> L-Phenylalanine. L-Arogenate <=> L-Phenylalanine + H2O + CO2 (R00691, EC 4.2.1.51). Catalysed by chorismate mutase / prephenate dehydratase: pheA.
* Methanol <=> Formaldehyde. Methanol + 2 Ferricytochrome cL <=> Formaldehyde + 2 Ferrocytochrome cL + 2 H+ (R01146, EC 1.1.2.10). Catalysed by lanthanide-dependent methanol dehydrogenase: AZKH_p0259.
* Starch <=> D-Glucose 1-phosphate. Starch + Orthophosphate <=> Amylose + D-Glucose 1-phosphate (R02111, EC 2.4.1.1). Catalysed by 4-alpha-glucanotransferase: treY.
* D-Glucose 1-phosphate <=> D-Glucose 6-phosphate (R08639, EC 5.4.2.2). Catalysed by phosphomannomutase / phosphoglucomutase: AZKH_1027.
* Thiosulfate <=> Tetrathionate. 2 Thiosulfate + 2 Ferricytochrome c <=> Tetrathionate + 2 Ferrocytochrome c (R00029, EC 1.8.2.2). Catalysed by thiosulfate dehydrogenase: AZKH_3809, AZKH_4494.
* UDP-N-acetyl-alpha-D-glucosamine <=> UDP-N-acetyl-D-mannosamine (R00420, EC 5.1.3.14). Catalysed by UDP-N-acetylglucosamine 2-epimerase (non-hydrolysing): wbpI_wecB_mnaA_ (AZKH_3621).
* Hexadecanoic acid <=> Palmitoyl-CoA. ATP + Hexadecanoic acid + CoA <=> AMP + Palmitoyl-CoA + Diphosphate (R01280, EC 6.2.1.3). Catalysed by long-chain-fatty-acid---CoA ligase: AZKH_2502, AZKH_3122, AZKH_4034.
* Ubiquinone + NADH + H+ => Ubiquinol + NAD+. Ubiquinone + NADH + H+ + 4 H+ <=> Ubiquinol + NAD+ + 4 H+ (R11945, EC 7.1.1.2). Catalysed by NADH-quinone oxidoreductase subunit A: nuoA (AZKH_3067); NADH-quinone oxidoreductase subunit B: nuoB (AZKH_3066); NADH-quinone oxidoreductase subunit C: nuoC (AZKH_3064); NADH-quinone oxidoreductase subunit D: nuoD (AZKH_3063); NADH-quinone oxidoreductase subunit E: nouE (AZKH_3062); NADH-quinone oxidoreductase subunit F: nuoF (AZKH_3061); NADH-quinone oxidoreductase subunit G: nuoG (AZKH_3060); NADH-quinone oxidoreductase subunit H: nuoH (AZKH_3059); NADH-quinone oxidoreductase subunit I: nuoI (AZKH_3058); NADH-quinone oxidoreductase subunit J: nuoJ (AZKH_3057); NADH-quinone oxidoreductase subunit K: nuoK (AZKH_3056); NADH-quinone oxidoreductase subunit L: nuoL (AZKH_3055); NADH-quinone oxidoreductase subunit M: nuoM (AZKH_3054); NADH-quinone oxidoreductase subunit N: nuoN (AZKH_3053).
* D-Ribose 5-phosphate <=> 5-Phospho-alpha-D-ribose 1-diphosphate. ATP + D-Ribose 5-phosphate <=> AMP + 5-Phospho-alpha-D-ribose 1-diphosphate (R01049, EC 2.7.6.1). Catalysed by ribose-phosphate pyrophosphokinase: prsA (AZKH_0693), AZKH_1496, prsA (AZKH_4382).
* Thiosulfate <=> Sulfate. Thiosulfate + 5 H2O + 8 Ferricytochrome c <=> 2 Sulfate + 8 Ferrocytochrome c + 10 H+ (R10151). Catalysed by sulfur-oxidizing protein SoxY: soxY (AZKH_1227), AZKH_1556, AZKH_p0253; sulfur-oxidizing protein SoxZ: soxZ (AZKH_1228).
* Salicylate <=> 2,5-Dihydroxybenzoate. Salicylate + NADH + Oxygen + H+ <=> 2,5-Dihydroxybenzoate + NAD+ + H2O (R07709, EC 1.14.13.172). Catalysed by naphthalene 1,2-dioxygenase ferredoxin component: AZKH_1938.
* Salicylate <=> 2,5-Dihydroxybenzoate. Salicylate + NADPH + Oxygen + H+ <=> 2,5-Dihydroxybenzoate + NADP+ + H2O (R07710, EC 1.14.13.172). Catalysed by naphthalene 1,2-dioxygenase ferredoxin component: AZKH_1938.
* Hydrogen sulfide <=> Sulfur. Hydrogen sulfide + 2 Ferricytochrome c <=> Sulfur + 2 Ferrocytochrome c + 2 H+ (R09499, EC 1.8.2.3). Catalysed by sulfide dehydrogenase [flavocytochrome c] flavoprotein chain: soxF (AZKH_1225); cytochrome subunit of sulfide dehydrogenase: soxE (AZKH_1226).
* 2-Oxoadipate <=> Glutaryl-CoA. 2-Oxoadipate + CoA + NAD+ <=> Glutaryl-CoA + CO2 + NADH + H+ (R01933, EC 1.2.1.-). Catalysed by dihydrolipoyl dehydrogenase: lpd, odhL_ldp; 2-oxoglutarate dehydrogenase E2 component (dihydrolipoamide succinyltransferase): sucB_odhB.
* Malonyl-[acyl-carrier protein] + Hexadecanoyl-[acp] <=> 3-Oxostearoyl-[acp]. Hexadecanoyl-[acp] + Malonyl-[acyl-carrier protein] <=> 3-Oxostearoyl-[acp] + Acyl-carrier protein + CO2 (R07762, EC 2.3.1.179, 2.3.1.41). Catalysed by 3-oxoacyl-[acyl-carrier-protein] synthase I: fabF; 3-oxoacyl-[acyl-carrier-protein] synthase II: fabF.
* 3-Oxostearoyl-[acp] <=> (3R)-3-Hydroxyoctadecanoyl-[acyl-carrier protein]. 3-Oxostearoyl-[acp] + NADPH + H+ <=> (3R)-3-Hydroxyoctadecanoyl-[acyl-carrier protein] + NADP+ (R07763, EC 1.1.1.100). Catalysed by 3-oxoacyl-[acyl-carrier protein] reductase: fabG, AZKH_1970, dzdZ.
* (3R)-3-Hydroxyoctadecanoyl-[acyl-carrier protein] <=> (2E)-Octadecenoyl-[acp]. (3R)-3-Hydroxyoctadecanoyl-[acyl-carrier protein] <=> (2E)-Octadecenoyl-[acp] + H2O (R07764, EC 2.3.1.-, 4.2.1.-). Catalysed by 3-hydroxyacyl-[acyl-carrier-protein] dehydratase: fabA_fabZ.
* (2E)-Octadecenoyl-[acp] <=> Octadecanoyl-[acyl-carrier protein]. (2E)-Octadecenoyl-[acp] + NADH + H+ <=> Octadecanoyl-[acyl-carrier protein] + NAD+ (R07765, EC 1.3.1.9). Catalysed by enoyl-[acyl-carrier protein] reductase I: fabI, AZKH_2071.
* Retinol <=> Retinal. Retinol + NAD+ <=> Retinal + NADH + H+ (R02124, EC 1.1.1.1). Catalysed by alcohol dehydrogenase, propanol-preferring: adhA (AZKH_3406).
* CoA <=> Acyl-carrier protein. CoA + Apo-[acyl-carrier protein] <=> Adenosine 3',5'-bisphosphate + Acyl-carrier protein (R01625, EC 2.7.8.7). Catalysed by holo-[acyl-carrier protein] synthase: acpS (AZKH_2831).
* Acyl-carrier protein <=> Pantetheine 4'-phosphate. Acyl-carrier protein + H2O <=> Pantetheine 4'-phosphate + Apo-[acyl-carrier protein] (R01623, EC 3.1.4.14). Catalysed by acyl carrier protein phosphodiesterase: AZKH_0620.
* Acetyl-CoA <=> Malonyl-CoA. Malonyl-CoA <=> Acetyl-CoA + CO2 (R00233, EC 4.1.1.9). Catalysed by malonyl-CoA decarboxylase: AZKH_3881.
* Butanoyl-CoA <=> Acetoacetyl-CoA. Butanoyl-CoA + Acetoacetate <=> Butanoic acid + Acetoacetyl-CoA (R01365, EC 2.8.3.9). Catalysed by acetate CoA/acetoacetate CoA-transferase alpha subunit: atoD (AZKH_p0588); acetate CoA/acetoacetate CoA-transferase beta subunit: atoA (AZKH_p0587).
* Acetoacetyl-CoA <=> Acetoacetate. Succinyl-CoA + Acetoacetate <=> Succinate + Acetoacetyl-CoA (R00410, EC 2.8.3.5). Catalysed by 3-oxoacid CoA-transferase: oxcT (AZKH_0569); 3-oxoacid CoA-transferase subunit A: scoA (AZKH_3174); 3-oxoacid CoA-transferase subunit B: scoB (AZKH_3175).

This pathway is Metabolic pathways - Azoarcus sp. KH32C.
KEGG pathway aza01100
